ec042 (PaulineGHG/aucomana): Entner-Doudoroff pathway I
Organism: an organism or community that the file does not name
7 reactions and 12 genes.

- 2-phospho-D-glycerate <=> H2O + phosphoenolpyruvate in the cytosol. enolase, encoded by (EC042_1728) or (EC042_2978).
- H+ + phosphoenolpyruvate + ADP => pyruvate + ATP in the cytosol. pyruvate kinase II, encoded by (EC042_1843) or (EC042_2021).
- D-glyceraldehyde 3-phosphate + phosphate + NAD+ <=> H+ + 3-phospho-D-glyceroyl phosphate + NADH in the cytosol. glyceraldehyde-3-phosphate dehydrogenase C, encoded by (EC042_1945) or (EC042_1547).
- 3-phospho-D-glycerate + ATP <=> ADP + 3-phospho-D-glyceroyl phosphate in the cytosol. phosphoglycerate kinase, encoded by EC042_3135.
- D-glucopyranose 6-phosphate + NADP+ => NADPH + H+ + 6-phospho D-glucono-1,5-lactone in the cytosol. glucose 6-phosphate 1-dehydrogenase, encoded by EC042_2019.
- 6-phospho D-glucono-1,5-lactone + H2O => H+ + D-gluconate 6-phosphate in the cytosol. 6-phosphogluconolactonase, encoded by EC042_0786.
- 2-phospho-D-glycerate <=> 3-phospho-D-glycerate in the cytosol. 2,3-bisphosphoglycerate-independent phosphoglycerate mutase, encoded by (EC042_0775) or (EC042_3922) or (EC042_4892).

Genes: EC042_1728, EC042_2978, EC042_0786, EC042_1945, EC042_1547, EC042_2019, EC042_1843, EC042_2021, EC042_3135, EC042_0775, EC042_3922, EC042_4892